One subsystem of ecModel (SysBioChalmers/EnzymeConstrained_humanModels), a genome-scale metabolic model of Homo sapiens: 4 reactions and 3 genes.
The model file names no subsystems; reactions are grouped by the subsystem or pathway that their identifiers have in BiGG, VMH, KEGG or MetaCyc, so a group may be only a fragment of its pathway.

1. (No1)
   5alpha-cholesta-7,24-dien-3beta-ol [cytosol] + H+ [cytosol] + NADPH [cytosol] + 0.00162443 prot_Q15392 [extracellular] → lathosterol [cytosol] + NADP+ [cytosol]
   Genes: DHCR24

2. (No1)
   H+ [cytosol] + lathosterol [cytosol] + NADH [cytosol] + O2 [cytosol] + 0.000793651 prot_O75845 [extracellular] → 2 H2O [cytosol] + NAD+ [cytosol] + provitamin D3 [cytosol]
   Genes: SC5D

3. (No1)
   H+ [cytosol] + NADPH [cytosol] + provitamin D3 [cytosol] + 0.505472 prot_Q9UBM7 [extracellular] → cholesterol [cytosol] + NADP+ [cytosol]
   Genes: DHCR7

4. (No1)
   H+ [cytosol] + lathosterol [cytosol] + NADPH [cytosol] + O2 [cytosol] + 0.000793651 prot_O75845 [extracellular] → 2 H2O [cytosol] + NADP+ [cytosol] + provitamin D3 [cytosol]
   Genes: SC5D

Subsystem: Cholesterol biosynthesis 2